Pyrimidine metabolism in Clostridium butyricum
Subsystem of KBase model GCF_001456065.2, a genome-scale metabolic model of Clostridium butyricum. It holds 66 reactions and 50 genes.
The model file names no subsystems; reactions are grouped by the subsystem or pathway that their identifiers have in BiGG, VMH, KEGG or MetaCyc, so a group may be only a fragment of its pathway.

1. ATP:CMP phosphotransferase (rxn00364_c0), EC 2.7.4.14, 2.7.4.25
   ATP + CMP + H+ <-> ADP + CDP  (cytosol)
   Genes: ATN24_RS09810 and ATN24_RS11875

2. 2'-Deoxycytidine diphosphate:oxidized-thioredoxin 2'-oxidoreductase (rxn06076_c0), EC 1.17.4.1
   CDP + trdrd -> H2O + dCDP + trdox  (cytosol)
   Genes: ATN24_RS02650 or ATN24_RS02645

3. ATP:dCDP phosphotransferase (rxn01673_c0), EC 2.7.4.6
   ATP + dCDP <-> ADP + dCTP  (cytosol)
   Genes: ATN24_RS06175

4. dCTP:cytidine 5'-phosphotransferase (rxn01705_c0), EC 2.7.1.48
   dCTP + Cytidine <-> CMP + H+ + dCDP  (cytosol)
   Genes: ATN24_RS12550

5. ATP:dCMP phosphotransferase (rxn01219_c0), EC 2.7.4.14, 2.7.4.25
   ATP + H+ + dCMP <-> ADP + dCDP  (cytosol)
   Genes: ATN24_RS09810 and ATN24_RS11875

6. dCTP:uridine 5'-phosphotransferase (rxn01674_c0), EC 2.7.1.48
   Uridine + dCTP <-> H+ + UMP + dCDP  (cytosol)
   Genes: ATN24_RS12550

7. dATP:uridine 5'-phosphotransferase (rxn01129_c0), EC 2.7.1.48
   dATP + Uridine <-> H+ + UMP + dADP  (cytosol)
   Genes: ATN24_RS12550

8. dTTP:uridine 5'-phosphotransferase (rxn01516_c0), EC 2.7.1.48
   Uridine + TTP <-> H+ + UMP + dTDP  (cytosol)
   Genes: ATN24_RS12550

9. Uridine 5'-monophosphate phosphohydrolase (rxn00708_c0), EC 3.1.3.5
   H2O + UMP -> Phosphate + Uridine  (cytosol)
   Genes: ATN24_RS09120

10. UTP:uridine 5'-phosphotransferase (rxn00712_c0), EC 2.7.1.48
   UTP + Uridine <-> UDP + H+ + UMP  (cytosol)
   Genes: ATN24_RS12550

11. dGTP:uridine 5'-phosphotransferase (rxn01370_c0), EC 2.7.1.48
   dGTP + Uridine <-> H+ + UMP + dGDP  (cytosol)
   Genes: ATN24_RS12550

12. GTP:uridine 5'-phosphotransferase (rxn00713_c0), EC 2.7.1.48
   GTP + Uridine <-> GDP + H+ + UMP  (cytosol)
   Genes: ATN24_RS12550 or (ATN24_RS09130 and ATN24_RS15180)

13. ATP:uridine 5'-phosphotransferase (rxn00709_c0), EC 2.7.1.48
   ATP + Uridine <-> ADP + H+ + UMP  (cytosol)
   Genes: ATN24_RS12550 or (ATN24_RS09130 and ATN24_RS15180)

14. dUTP:uridine 5'-phosphotransferase (rxn01679_c0), EC 2.7.1.48
   Uridine + dUTP <-> H+ + UMP + dUDP  (cytosol)
   Genes: ATN24_RS12550

15. ITP:uridine 5'-phosphotransferase (rxn00715_c0), EC 2.7.1.48
   ITP + Uridine <-> H+ + IDP + UMP  (cytosol)
   Genes: ATN24_RS12550 or (ATN24_RS09130 and ATN24_RS15180)

16. ITP:cytidine 5'-phosphotransferase (rxn00707_c0), EC 2.7.1.48
   ITP + Cytidine <-> CMP + H+ + IDP  (cytosol)
   Genes: ATN24_RS09810 and ATN24_RS11875

17. ATP:UMP phosphotransferase (rxn00119_c0), EC 2.7.4.14, 2.7.4.22, 2.7.4.4
   ATP + H+ + UMP -> ADP + UDP  (cytosol)

18. dUTP:cytidine 5'-phosphotransferase (rxn01706_c0), EC 2.7.1.48
   dUTP + Cytidine <-> CMP + H+ + dUDP  (cytosol)
   Genes: ATN24_RS12550

19. ATP:dUDP phosphotransferase (rxn01678_c0), EC 2.7.4.6
   ATP + dUDP <-> ADP + dUTP  (cytosol)
   Genes: ATN24_RS06175

20. dUTP nucleotidohydrolase (rxn01519_c0), EC 3.6.1.19, 3.6.1.23
   H2O + dUTP -> PPi + 2 H+ + dUMP  (cytosol)
   Genes: ATN24_RS04660

21. ATP:deoxyuridine 5'-phosphotransferase (rxn01518_c0), EC 2.7.1.21
   ATP + Deoxyuridine <-> ADP + H+ + dUMP  (cytosol)
   Genes: ATN24_RS03730

22. 2'-Deoxyuridine 5'-monophosphate phosphohydrolase (rxn01521_c0), EC 3.1.3.5
   H2O + dUMP -> Phosphate + Deoxyuridine  (cytosol)
   Genes: ATN24_RS09120

23. deoxyuridine:orthophosphate 2-deoxy-D-ribosyltransferase (rxn01799_c0), EC 2.4.2.1, 2.4.2.23, 2.4.2.3
   Phosphate + Deoxyuridine <-> Uracil + deoxyribose-1-phosphate  (cytosol)
   Genes: (ATN24_RS14290 and ATN24_RS14330 and ATN24_RS05710) or ATN24_RS05495

24. uracil hydro-lyase (adding D-ribose 5-phosphate;pseudouridine-5'-phosphate-forming) (rxn00776_c0), EC 3.2.-.-, 4.2.1.70
   Uracil + ribose-5-phosphate -> H2O + Pseudouridine 5'-phosphate  (cytosol)
   Genes: (ATN24_RS07665 and ATN24_RS02590) or (ATN24_RS03265 and ATN24_RS12510 and ATN24_RS13565 and ATN24_RS12155 and ATN24_RS09490)

25. UMP:diphosphate phospho-alpha-D-ribosyltransferase (rxn00711_c0), EC 2.4.2.9
   Uracil + PRPP -> PPi + H+ + UMP  (cytosol)
   Genes: ATN24_RS03760 and ATN24_RS12150

26. Uridine:phosphate alpha-D-ribosyltransferase (rxn01366_c0), EC 2.4.2.2, 2.4.2.3
   Phosphate + Uridine <-> Uracil + Ribose 1-phosphate  (cytosol)
   Genes: ATN24_RS05495 or ATN24_RS14365

27. 5,6-Dihydrouracil:NADP+ oxidoreductase (rxn00720_c0), EC 1.3.1.2
   NADP + Hydrouracil <-> NADPH + H+ + Uracil  (cytosol)
   Genes: ATN24_RS19205

28. Cytidine:orthophosphate alpha-D-ribosyltransferase (rxn01648_c0), EC 2.4.2.2
   Phosphate + Cytidine <-> Cytosine + Ribose 1-phosphate  (cytosol)
   Genes: ATN24_RS05495

29. Cytosine aminohydrolase (rxn00717_c0), EC 3.5.4.1
   H2O + H+ + Cytosine -> NH3 + Uracil  (cytosol)
   Genes: ATN24_RS08960

30. 5,10-Methylenetetrahydrofolate:dUMP C-methyltransferase (rxn01520_c0), EC 2.1.1.45
   5-10-Methylenetetrahydrofolate + dUMP -> dTMP + Dihydrofolate  (cytosol)
   Genes: ATN24_RS00615

31. Thymidylate 5'-phosphohydrolase (rxn01145_c0), EC 3.1.3.35, 3.1.3.5
   H2O + dTMP -> Phosphate + Thymidine  (cytosol)
   Genes: ATN24_RS09120

32. ATP:thymidine 5'-phosphotransferase (rxn01143_c0), EC 2.7.1.21
   ATP + Thymidine <-> ADP + H+ + dTMP  (cytosol)
   Genes: ATN24_RS03730

33. ATP:dTMP phosphotransferase (rxn01513_c0), EC 2.7.4.12, 2.7.4.13, 2.7.4.9
   ATP + H+ + dTMP <-> ADP + dTDP  (cytosol)
   Genes: ATN24_RS02215

34. dTTP:cytidine 5'-phosphotransferase (rxn01515_c0), EC 2.7.1.48
   TTP + Cytidine <-> CMP + H+ + dTDP  (cytosol)
   Genes: ATN24_RS12550

35. ATP:dTDP phosphotransferase (rxn01512_c0), EC 2.7.4.6
   ATP + dTDP <-> ADP + TTP  (cytosol)
   Genes: ATN24_RS06175

36. dGTP:cytidine 5'-phosphotransferase (rxn01510_c0), EC 2.7.1.48
   dGTP + Cytidine <-> CMP + H+ + dGDP  (cytosol)
   Genes: ATN24_RS12550

37. dATP:cytidine 5'-phosphotransferase (rxn01128_c0), EC 2.7.1.48
   dATP + Cytidine <-> CMP + H+ + dADP  (cytosol)
   Genes: ATN24_RS12550

38. dCTP aminohydrolase (rxn01672_c0), EC 3.5.4.13
   H2O + H+ + dCTP -> NH3 + dUTP  (cytosol)
   Genes: ATN24_RS15580

39. NADPH:oxidized-thioredoxin oxidoreductase (rxn05289_c0), EC 1.6.4.5, 1.8.1.9
   NADPH + H+ + trdox <-> NADP + trdrd  (cytosol)
   Genes: ATN24_RS11795 and ATN24_RS12280 and ATN24_RS18005 and ATN24_RS02270

40. 2'-Deoxyuridine 5'-triphosphate:oxydized-thioredoxin 2'-oxidoreductase (rxn05235_c0), EC 1.17.4.2
   CTP + trdrd -> H2O + dCTP + trdox  (cytosol)
   Genes: ATN24_RS18375 and ATN24_RS01895

41. 2'-Deoxyuridine 5'-triphosphate:oxydized-thioredoxin 2'-oxidoreductase (rxn05236_c0), EC 1.17.4.2
   UTP + trdrd -> H2O + dUTP + trdox  (cytosol)
   Genes: ATN24_RS18375 and ATN24_RS01895

42. 2'-Deoxyuridine 5'-diphosphate:oxidized-thioredoxin 2'-oxidoreductase (rxn06075_c0), EC 1.17.4.1
   UDP + trdrd -> H2O + dUDP + trdox  (cytosol)
   Genes: ATN24_RS02650 or ATN24_RS02645

43. ATP:CDP phosphotransferase (rxn00409_c0), EC 2.7.4.6
   ATP + CDP <-> ADP + CTP  (cytosol)
   Genes: ATN24_RS06175

44. UTP:ammonia ligase(ADP-forming) (rxn00410_c0), EC 6.3.4.2
   ATP + NH3 + UTP <-> ADP + Phosphate + CTP + 2 H+  (cytosol)
   Genes: ATN24_RS03710

45. CTP aminohydrolase (rxn00407_c0), EC 3.5.4.13
   H2O + CTP + H+ -> NH3 + UTP  (cytosol)
   Genes: ATN24_RS15580

46. UTP:L-glutamine amido-ligase (ADP-forming) (rxn00412_c0), EC 6.3.4.2
   H2O + ATP + L-Glutamine + UTP -> ADP + Phosphate + L-Glutamate + CTP + 2 H+  (cytosol)
   Genes: ATN24_RS03710

47. UTP:cytidine 5'-phosphotransferase (rxn00368_c0), EC 2.7.1.48
   UTP + Cytidine <-> UDP + CMP + H+  (cytosol)
   Genes: ATN24_RS12550 or (ATN24_RS09130 and ATN24_RS15180)

48. ATP:UDP phosphotransferase (rxn00117_c0), EC 2.7.4.6
   ATP + UDP <-> ADP + UTP  (cytosol)
   Genes: ATN24_RS06175

49. 2'-Deoxycytidine 5'-monophosphate phosphohydrolase (rxn01218_c0), EC 3.1.3.-, 3.1.3.5
   H2O + dCMP -> Phosphate + Deoxycytidine  (cytosol)
   Genes: ATN24_RS09120

50. Deoxycytidine aminohydrolase (rxn01800_c0), EC 3.5.4.14, 3.5.4.5
   H2O + H+ + Deoxycytidine -> NH3 + Deoxyuridine  (cytosol)
   Genes: ATN24_RS14355 and ATN24_RS05705

51. dCMP aminohydrolase (rxn01217_c0), EC 3.5.4.12
   H2O + H+ + dCMP -> NH3 + dUMP  (cytosol)
   Genes: ATN24_RS03765

52. Orotidine-5'-phosphate:diphosphate phospho-alpha-D-ribosyl-transferase (rxn01362_c0), EC 2.4.2.10
   PRPP + Orotate -> PPi + H+ + Orotidylic acid  (cytosol)
   Genes: ATN24_RS06700

53. orotidine-5'-phosphate carboxy-lyase (UMP-forming) (rxn00710_c0), EC 4.1.1.23
   H+ + Orotidylic acid -> CO2 + UMP  (cytosol)
   Genes: ATN24_RS06685

54. (S)-Dihydroorotate amidohydrolase (rxn01465_c0), EC 3.5.2.3
   H2O + S-Dihydroorotate <-> H+ + N-Carbamoyl-L-aspartate  (cytosol)
   Genes: ATN24_RS06680

55. Cytidine-5'-monophosphate phosphohydrolase (rxn00363_c0), EC 3.1.3.5, 3.1.3.91
   H2O + CMP -> Phosphate + Cytidine  (cytosol)
   Genes: ATN24_RS09120

56. GTP:cytidine 5'-phosphotransferase (rxn00369_c0), EC 2.7.1.-, 2.7.1.48
   GTP + Cytidine <-> GDP + CMP + H+  (cytosol)
   Genes: ATN24_RS12550 or (ATN24_RS09130 and ATN24_RS15180)

57. ATP:cytidine 5'-phosphotransferase (rxn00365_c0), EC 2.7.1.-, 2.7.1.213, 2.7.1.48
   ATP + Cytidine <-> ADP + CMP + H+  (cytosol)
   Genes: ATN24_RS12550 or (ATN24_RS09130 and ATN24_RS15180)

58. Cytidine aminohydrolase (rxn01368_c0), EC 3.5.4.5
   H2O + H+ + Cytidine -> NH3 + Uridine  (cytosol)
   Genes: ATN24_RS14355 and ATN24_RS05705

59. 5-Methylcytosine aminohydrolase (rxn01025_c0), EC 3.5.4.1
   H2O + H+ + 5-Methylcytosine -> NH3 + Thymine  (cytosol)
   Genes: ATN24_RS08960

60. 5,6-Dihydrothymine:NADP+ oxidoreductase (rxn01028_c0), EC 1.3.1.2
   NADP + Dihydrothymine <-> NADPH + H+ + Thymine  (cytosol)
   Genes: ATN24_RS19205

61. hydrogen-carbonate:L-glutamine amido-ligase (ADP-forming, carbamate-phosphorylating) (rxn00414_c0), EC 6.3.5.5
   H2O + 2 ATP + L-Glutamine + H2CO3 -> 2 ADP + Phosphate + L-Glutamate + 2 H+ + Carbamoylphosphate  (cytosol)
   Genes: ATN24_RS01650 and ATN24_RS01645

62. Carbamoyl-phosphate:L-aspartate carbamoyltransferase (rxn01018_c0), EC 2.1.3.2
   L-Aspartate + Carbamoylphosphate -> Phosphate + H+ + N-Carbamoyl-L-aspartate  (cytosol)
   Genes: ATN24_RS06670 or ATN24_RS06675

63. 5,6-Dihydrouracil amidohydrolase (rxn01626_c0), EC 3.5.2.2
   H2O + Hydrouracil -> H+ + 3-Ureidopropanoate  (cytosol)
   Genes: ATN24_RS20190 and ATN24_RS19200

64. N-Carbamoyl-beta-alanine amidohydrolase (rxn00654_c0), EC 3.5.1.6
   H2O + 2 H+ + 3-Ureidopropanoate -> CO2 + NH3 + beta-Alanine  (cytosol)
   Genes: ATN24_RS19175

65. 5,6-Dihydrothymine amidohydrolase (rxn02190_c0), EC 3.5.2.2
   H2O + Dihydrothymine -> H+ + 3-Ureidoisobutyrate  (cytosol)
   Genes: ATN24_RS20190 and ATN24_RS19200

66. 3-Ureidoisobutyrate amidohydrolase (rxn03188_c0), EC 3.5.1.6
   H2O + 2 H+ + 3-Ureidoisobutyrate -> CO2 + NH3 + 3-Aminoisobutanoate  (cytosol)
   Genes: ATN24_RS19175